One subsystem of Model Exported from COBRA Toolbox (emilpaulitz/PCM), a genome-scale metabolic model of an organism or community that the file does not name: 6 reactions and 4 genes.

1. geranylgeranyl-diphosphate:homogentisate geranylgeranyltransferase, EC 2.5.1.116
   Geranylgeranyl_diphosphate + Homogentisate -> CO2, carbon dioxide + Diphosphate, Pyrophosphate + 6-Geranylgeranyl-2-methylbenzene-1,4-diol  (chloroplast)
   Genes: Os06g0646900
   Note: Imported from aragem model, gpr from Uniprot

2. S-adenosyl-L-methionine:6-geranylgeranyl-2-methylbenzene-1,4-diol C3-methyltransferase, EC 2.1.1.295
   S-Adenosylmethionine + 6-Geranylgeranyl-2-methylbenzene-1,4-diol <-> Adenosylhomocysteine + H+, proton + 6-Geranylgeranyl-2,3-dimethylbenzene-1,4-diol  (chloroplast)
   Genes: At3g63410

3. S-adenosyl-L-methionine:gamma-tocotrienol 5-O-methyltransferase, EC 2.1.1.95
   S-Adenosylmethionine + gamma-Tocotrienol <-> Adenosylhomocysteine + H+, proton + alpha-Tocotrienol  (chloroplast)
   Genes: At1g64970

4. S-adenosyl-L-methionine:delta-tocotrienol 5-O-methyltransferase, EC 2.1.1.95
   S-Adenosylmethionine + delta-Tocotrienol <-> Adenosylhomocysteine + H+, proton + beta-Tocotrienol  (chloroplast)
   Genes: At1g64970

5. gamma-tocotrienol lyase (decyclizing), EC 5.5.1.24
   gamma-Tocotrienol <-> 6-Geranylgeranyl-2,3-dimethylbenzene-1,4-diol  (chloroplast)
   Genes: At4g32770

6. delta-tocotrienol lyase (decyclizing), EC 5.5.1.24
   delta-Tocotrienol <-> 6-Geranylgeranyl-2-methylbenzene-1,4-diol  (chloroplast)
   Genes: At4g32770

Genes: Os06g0646900, At3g63410, At4g32770, At1g64970

Subsystem: MetaCyc:vitamin E biosynthesis (tocotrienols)